Tryptophan metabolism in an organism or community that the file does not name
Subsystem of SRR9274829.asm1 (Gibbons-Lab/2021_microbiome_course_data), a genome-scale metabolic model of an organism or community that the file does not name. It holds 3 reactions and 5 genes.
The model file names no subsystems; reactions are grouped by the subsystem or pathway that their identifiers have in BiGG, VMH, KEGG or MetaCyc, so a group may be only a fragment of its pathway.

1. Aldehyde dehydrogenase (indole-3-acetaldehyde, NAD), EC 1.2.1.3
   H2O + Indole 3 acetaldehyde + NAD+ → 2 H+ + Indole 3 acetate + NADH  (cytosol)
   Genes: k141_0_39
   Rhea 30867, 30868; KEGG R02678; MetaNetX MNXR95744

2. ODH2E
   2 Oxoadipate + CoA + NAD+ → CO2 + Glutaryl-CoA mitochondria + NADH  (cytosol)

3. Tryptophan transaminase, EC 2.6.1.27
   2-Oxoglutarate + L-Tryptophan ⇌ L-Glutamate + Indolepyruvate  (cytosol)
   Genes: k141_0_58 or k141_17_19 or k141_40_187 or k141_8_21
   Rhea 14093, 14094; KEGG R00684; MetaNetX MNXR104947